Beta oxidation of unsaturated fatty acids (n-7) (mitochondrial) in Homo sapiens
Subsystem of blankName (saracardoso/Metabolic_Models), a genome-scale metabolic model of Homo sapiens. It holds 17 reactions and 14 genes.

- (13Z)-eicosenoyl-CoA + FAD -> FADH2 + trans,cis-2,13-eicosadienoyl-CoA in the mitochondria. MAR03240 (EC 1.3.8.7, 1.3.8.8, 1.3.8.9, 1.3.99.-), encoded by ACADVL or ACADL or ACADM or ACAD9.
- H2O + trans,cis-2,13-eicosadienoyl-CoA -> 3(S)-hydroxy-13-cis-eicosenoyl-CoA in the mitochondria. MAR03241 (EC 4.2.1.17), encoded by HADHA and EHHADH and ECHS1.
- 3(S)-hydroxy-13-cis-eicosenoyl-CoA + NAD+ -> 3-oxo-13-cis-eicosenoyl-CoA + H+ + NADH in the mitochondria. MAR03242 (EC 1.1.1.35, 1.1.1.211), encoded by HSD17B10 and HADHA and HADH.
- 3-oxo-13-cis-eicosenoyl-CoA + CoA -> acetyl-CoA + cis-vaccenoyl-CoA in the mitochondria. MAR03243 (EC 2.3.1.16, 1.1.1.211), encoded by HADHA and HADHB and ACAA2.
- cis-vaccenoyl-CoA + FAD -> FADH2 + trans,cis-octadeca-2,11-dienoyl-CoA in the mitochondria. MAR03244 (EC 1.3.8.7, 1.3.8.8, 1.3.8.9, 1.3.99.-), encoded by ACADVL or ACADL or ACADM or ACAD9.
- H2O + trans,cis-octadeca-2,11-dienoyl-CoA -> (S)-3-hydroxy-11-cis-octadecenoyl-CoA in the mitochondria. MAR03245 (EC 4.2.1.17), encoded by HADHA and EHHADH and ECHS1.
- (S)-3-hydroxy-11-cis-octadecenoyl-CoA + NAD+ -> 3-oxo-11-cis-octadecenoyl-CoA + H+ + NADH in the mitochondria. MAR03246 (EC 1.1.1.35, 1.1.1.211), encoded by HSD17B10 and HADHA and HADH.
- 3-oxo-11-cis-octadecenoyl-CoA + CoA -> acetyl-CoA + palmitoleoyl-CoA in the mitochondria. MAR03247 (EC 2.3.1.16, 1.1.1.211), encoded by HADHA and HADHB and ACAA2.
- FAD + palmitoleoyl-CoA -> FADH2 + trans,cis-hexadeca-2,9-dienoyl-CoA in the mitochondria. MAR03250 (EC 1.3.8.7, 1.3.8.8, 1.3.8.9, 1.3.99.-), encoded by ACADVL or ACADL or ACADM or ACAD9. PMID 1047780, 8973539, 11135616.
- H2O + trans,cis-hexadeca-2,9-dienoyl-CoA -> (S)-3-hydroxypalmitoleoyl-CoA in the mitochondria. MAR03252 (EC 4.2.1.17), encoded by HADHA and EHHADH and ECHS1. PMID 9920399, 10407780, 9568246, 7923814.
- (S)-3-hydroxypalmitoleoyl-CoA + NAD+ -> 3-oxopalmitoleoyl-CoA + H+ + NADH in the mitochondria. MAR03254 (EC 1.1.1.35, 1.1.1.211), encoded by HSD17B10 and HADHA and HADH. PMID 7923814, 8319713, 11427448, 9920399.
- 3-oxopalmitoleoyl-CoA + CoA -> (7Z)-tetradecenoyl-CoA + acetyl-CoA in the mitochondria. MAR03256 (EC 2.3.1.16, 1.1.1.211), encoded by HADHA and HADHB and ACAA2. PMID 7923814, 9920399, 9568246.
- (7Z)-tetradecenoyl-CoA + FAD -> FADH2 + trans,cis-myristo-2,7-dienoyl-CoA in the mitochondria. MAR03258 (EC 1.3.8.7, 1.3.8.8, 1.3.8.9, 1.3.99.-), encoded by ACADVL or ACADL or ACADM or ACAD9. PMID 1047780, 8973539, 11135616.
- H2O + trans,cis-myristo-2,7-dienoyl-CoA -> cis-(3S)-hydroxytetradec-7-enoyl-CoA in the mitochondria. MAR03260 (EC 4.2.1.17), encoded by HADHA and EHHADH and ECHS1. PMID 9568246, 7923814, 9920399, 10407780.
- cis-(3S)-hydroxytetradec-7-enoyl-CoA + NAD+ -> 3-oxomyrist-7-enoyl-CoA + H+ + NADH in the mitochondria. MAR03262 (EC 1.1.1.35, 1.1.1.211), encoded by HSD17B10 and HADHA and HADH. PMID 8319713, 11427448, 9920399, 7923814.
- 3-oxomyrist-7-enoyl-CoA + CoA -> (5Z)-dodecenoyl-CoA + acetyl-CoA in the mitochondria. MAR03264 (EC 2.3.1.16, 1.1.1.211), encoded by HADHA and HADHB and ACAA2. PMID 9920399, 9568246, 7923814.
- (2E)-dodecenoyl-CoA <-> (5Z)-dodecenoyl-CoA in the mitochondria. MAR03272 (EC 5.3.3.8, 5.3.3.-), encoded by ECH1 or ECI1 or ECI2. PMID 8486162. KEGG R04100; MetaNetX MNXR108657, MNXR97183.